filtered-Reactions.tbl (DriesClose/Validation-PaRMMoSaHN): petroselinate biosynthesis
Organism: an organism or community that the file does not name
7 reactions and 5 genes.

1. Octanoyl-[acyl-carrier protein]:malonyl-[acyl-carrier-protein] C-acyltransferase (decarboxylating) (rxn05343_c0), EC 2.3.1.179, 2.3.1.41
   H+ + Octanoyl-ACP + Malonyl-acyl-carrierprotein- → CO2 + 3-oxodecanoyl-acp + ACP  (cytosol)
   Genes: KMAKEL_15470 or KMAKEL_15480 or KMAKEL_19540 or KMAKEL_19550 or KMAKEL_19555

2. Tetradecanoyl-[acyl-carrier protein]:malonyl-[acyl-carrier-protein] C-acyltransferase (decarboxylating) (rxn05344_c0), EC 2.3.1.179, 2.3.1.41
   H+ + Myristoyl-ACP + Malonyl-acyl-carrierprotein- → CO2 + 3-oxohexadecanoyl-acp + ACP  (cytosol)
   Genes: KMAKEL_15470 or KMAKEL_15480 or KMAKEL_19540 or KMAKEL_19550 or KMAKEL_19555

3. dodecanoyl-[acyl-carrier-protein]:malonyl-[acyl-carrier-protein] C-acyltransferase (decarboxylating) (rxn05345_c0), EC 2.3.1.179, 2.3.1.41
   H+ + Dodecanoyl-ACP + Malonyl-acyl-carrierprotein- → CO2 + 3-oxotetradecanoyl-acp + ACP  (cytosol)
   Genes: KMAKEL_15470 or KMAKEL_15480 or KMAKEL_19540 or KMAKEL_19550 or KMAKEL_19555

4. butyryl-[acyl-carrier protein]:malonyl-[acyl-carrier-protein] C-acyltransferase (decarboxylating) (rxn05346_c0), EC 2.3.1.179, 2.3.1.41
   H+ + Butyryl-ACP + Malonyl-acyl-carrierprotein- → CO2 + 3-Oxohexanoyl-[acp] + ACP  (cytosol)
   Genes: KMAKEL_15470 or KMAKEL_15480 or KMAKEL_19540 or KMAKEL_19550 or KMAKEL_19555

5. Acyl-[acyl-carrier-protein]:malonyl-[acyl-carrier-protein] C-acyltransferase (decarboxylating) (rxn05347_c0), EC 2.3.1.179, 2.3.1.41
   H+ + Malonyl-acyl-carrierprotein- + Acetyl-ACP → CO2 + Acetoacetyl-ACP + ACP  (cytosol)
   Genes: KMAKEL_15470 or KMAKEL_15480 or KMAKEL_19540 or KMAKEL_19550 or KMAKEL_19555

6. Decanoyl-[acyl-carrier protein]:malonyl-[acyl-carrier-protein] C-acyltransferase (decarboxylating) (rxn05348_c0), EC 2.3.1.179, 2.3.1.41
   H+ + Decanoyl-ACP + Malonyl-acyl-carrierprotein- → CO2 + 3-oxododecanoyl-acp + ACP  (cytosol)
   Genes: KMAKEL_15470 or KMAKEL_15480 or KMAKEL_19540 or KMAKEL_19550 or KMAKEL_19555

7. hexanoyl-[acyl-carrier protein]:malonyl-[acyl-carrier-protein] C-acyltransferase (decarboxylating) (rxn05350_c0), EC 2.3.1.179, 2.3.1.41
   H+ + Hexanoyl-ACP + Malonyl-acyl-carrierprotein- → CO2 + 3-oxooctanoyl-acp + ACP  (cytosol)
   Genes: KMAKEL_15470 or KMAKEL_15480 or KMAKEL_19540 or KMAKEL_19550 or KMAKEL_19555

Genes: KMAKEL_15470, KMAKEL_15480, KMAKEL_19540, KMAKEL_19550, KMAKEL_19555